EMBL GEMs Alistipes shahii WAL 8301: Inorganic Ion Transport and Metabolism
Organism: Alistipes shahii WAL 8301
28 reactions and 11 genes.
The model file names no subsystems; reactions are grouped by the subsystem or pathway that their identifiers have in BiGG, VMH, KEGG or MetaCyc, so a group may be only a fragment of its pathway.

1. Calcium / sodium antiporter (1:1) (CAt6pp)
   Calcium [cytosol] + Sodium [periplasm] ⇌ Sodium [cytosol] + Calcium [periplasm]
   Genes: NQ492_RS03815 [WP_044054602_1]

2. Chloride transport out via proton antiport (2:1) (periplasm) (CLt3_2pp)
   H+ [cytosol] + 2 Chloride [periplasm] → 2 Chloride [cytosol] + H+ [periplasm]
   Genes: NQ492_RS03135 [WP_015547876_1]

3. Copper transport in via permease (no H+) (CU2tpp)
   Cu2+ [periplasm] → Cu2+ [cytosol]
   Genes: zupT [WP_015547996_1]

4. Iron (II) transport via ABC system (periplasm) (FE2abcpp)
   ATP [cytosol] + H2O [cytosol] + Fe2+ [periplasm] → ADP [cytosol] + Fe2+ [cytosol] + H+ [cytosol] + Phosphate [cytosol]
   Genes: era [WP_015547792_1]

5. Iron (+2) transport in via permease (no H+) (FE2tpp)
   Fe2+ [periplasm] → Fe2+ [cytosol]
   Genes: zupT [WP_015547996_1]

6. Fe-enterobactin transport via ABC system (periplasm) (FEENTERabcpp), EC 3.6.3.34
   ATP [cytosol] + H2O [cytosol] + Fe-enterobactin [periplasm] → ADP [cytosol] + Fe-enterobactin [cytosol] + H+ [cytosol] + Phosphate [cytosol]

7. Fe-enterobactin reduction (Fe(III)-unloading) (FEENTERR2)
   2 Fe-enterobactin + Reduced FMN → 2 Enterochelin + 2 Fe2+ + FMN + 2 H+  (cytosol)

8. Enterochelin transport (secretion periplasm) (FEENTERtex)
   Enterochelin [periplasm] + H+ [periplasm] → H+ [cytosol] + Enterochelin [extracellular space]

9. Hydrogen sulfide oxidation (H2SO)
   Hydrogen sulfide + 2 O2 → 2 H+ + Sulfate  (cytosol)

10. Magnesium (Mg+2) ABC transporter (ubtake, periplasm) (MG2uabcpp), EC 3.6.3.2
   ATP [cytosol] + H2O [cytosol] + Magnesium [periplasm] → ADP [cytosol] + H+ [cytosol] + Magnesium [cytosol] + Phosphate [cytosol]
   Genes: NQ492_RS04810 [WP_015547282_1] or NQ492_RS11630 [WP_015547671_1]

11. Sodium transport out via proton antiport (cytoplasm to periplasm) (NAt3pp)
   Sodium [cytosol] + H+ [periplasm] → H+ [cytosol] + Sodium [periplasm]
   Genes: NQ492_RS01300 [WP_015546622_1] or NQ492_RS11365 [WP_015547633_1] or NQ492_RS12830 [WP_022061106_1]

12. Ammonia reversible transport (periplasm) (NH4tpp)
   Ammonium [periplasm] ⇌ Ammonium [cytosol]
   Genes: none (spontaneous)

13. Phosphate reversible transport via symport (periplasm) (PIt2rpp)
   H+ [periplasm] + Phosphate [periplasm] ⇌ H+ [cytosol] + Phosphate [cytosol]

14. Salmochelin S4 Fe III transport via ABC system periplasm (SALCHS4FEabcpp)
   ATP [cytosol] + H2O [cytosol] + Salmochelin-S4-Fe-III [periplasm] → ADP [cytosol] + H+ [cytosol] + Phosphate [cytosol] + Salmochelin-S4-Fe-III [cytosol]

15. Salmochelin S4 Fe III reduction Fe III unloading (SALCHS4FER2)
   Reduced FMN + 2 Salmochelin-S4-Fe-III → 2 Fe2+ + FMN + 2 H+ + 2 Salmochelin-S4  (cytosol)

16. Salmochelin S4 transport secretion periplasm (SALCHS4tex)
   H+ [periplasm] + Salmochelin-S4 [periplasm] → H+ [cytosol] + Salmochelin-S4 [extracellular space]

17. Cadmium (Cd+2) transport out via proton antiport (periplasm) (CD2t3pp)
   Cadmium [cytosol] + H+ [periplasm] → H+ [cytosol] + Cadmium [periplasm]
   Genes: NQ492_RS08070 [WP_015546819_1]

18. Cadmium (+2) transport in via permease (no H+) (CD2tpp)
   Cadmium [periplasm] → Cadmium [cytosol]
   Genes: zupT [WP_015547996_1]

19. Cobalt (Co+2) transport out via proton antiport (periplasm) (COBALT2t3pp)
   Co2+ [cytosol] + H+ [periplasm] → H+ [cytosol] + Co2+ [periplasm]
   Genes: NQ492_RS08070 [WP_015546819_1]

20. Cobalt transport in via permease (no H+) (COBALT2tpp)
   Co2+ [periplasm] → Co2+ [cytosol]
   Genes: zupT [WP_015547996_1]

21. Potassium transport in via proton symport (periplasm) (Kt2pp)
   H+ [periplasm] + Potassium [periplasm] → H+ [cytosol] + Potassium [cytosol]
   Genes: trkA [WP_015546712_1]

22. Potassium transport out via proton antiport (periplasm) (Kt3pp)
   Potassium [cytosol] + H+ [periplasm] → H+ [cytosol] + Potassium [periplasm]
   Genes: NQ492_RS11365 [WP_015547633_1]

23. Manganese (Mn+2) transport out via proton antiport (periplasm) (MN2t3pp)
   Mn2+ [cytosol] + H+ [periplasm] → H+ [cytosol] + Mn2+ [periplasm]
   Genes: NQ492_RS08070 [WP_015546819_1]

24. Manganese transport in via permease (no H+) (MN2tpp)
   Mn2+ [periplasm] → Mn2+ [cytosol]
   Genes: zupT [WP_015547996_1]

25. Nickle (Ni+2) transport out via proton antiport (periplasm) (NI2t3pp)
   Nickel [cytosol] + H+ [periplasm] → H+ [cytosol] + Nickel [periplasm]
   Genes: NQ492_RS08070 [WP_015546819_1]

26. Nickel (+2) transport in via permease (no H+) (NI2tpp)
   Nickel [periplasm] → Nickel [cytosol]

27. Zinc (Zn+2) transport out via proton antiport (periplasm) (ZN2t3pp)
   Zinc [cytosol] + H+ [periplasm] → H+ [cytosol] + Zinc [periplasm]
   Genes: NQ492_RS08070 [WP_015546819_1]

28. Zinc transport in via permease (no H+) (ZN2tpp)
   Zinc [periplasm] → Zinc [cytosol]
   Genes: zupT [WP_015547996_1]